Pseudomonas_mandelii (AuReMe/HoloInteract): incomplete reductive TCA cycle
Organism: Pseudomonas mandelii
3 reactions and 6 genes.

reaction | equation | compartment | EC | gene rule | PMID
FUMHYDR-RXN: class II fumarate hydratase | (S)-malate <-> fumarate + H2O | cytosol | - | (K3369_RS05270) or (K3369_RS09270) or (K3369_RS24770) | -
R601-RXN: succinate dehydrogenase iron-sulfur subunit | a menaquinol + fumarate <-> a menaquinone + succinate | cytosol | - | K3369_RS22880 | -
SUCCCOASYN-RXN: succinate--CoA ligase subunit alpha | succinate + CoA + ATP <-> succinyl-CoA + ADP + phosphate | cytosol | - | (K3369_RS22860) or (K3369_RS22855) | -